ccme_p (ZOROLOLO/Chroococcidiopsis_GEM): 5-aminoimidazole ribonucleotide biosynthesis II
Organism: an organism or community that the file does not name
5 reactions and 6 genes.

- H2O + PRPP + L-Glutamine → PPi + H+ + L-Glutamate + 5-Phosphoribosylamine in the cytosol. 5-phosphoribosylamine:diphosphate phospho-alpha-D-ribosyltransferase (glutamate-amidating) (EC 2.4.2.14), encoded by NZ_CP083761_1_1292. KEGG R01072; MetaNetX MNXR100287.
- ATP + Glycine + 5-Phosphoribosylamine → Phosphate + H+ + ADP + GAR in the cytosol. 5-Phospho-D-ribosylamine:glycine ligase (ADP-forming) (EC 6.3.4.13), encoded by NZ_CP083761_1_3258. KEGG R04144; MetaNetX MNXR103139.
- ATP + Formate + GAR → Phosphate + H+ + ADP + N-Formyl-GAR in the cytosol. glycinamide ribonucleotide transformylase (EC 6.3.1.21), encoded by NZ_CP083761_1_1234. KEGG R06974; MetaNetX MNXR100042.
- H2O + ATP + L-Glutamine + N-Formyl-GAR → Phosphate + H+ + ADP + L-Glutamate + 5'-Phosphoribosylformylglycinamidine in the cytosol. 5'-Phosphoribosylformylglycinamide:L-glutamine amido-ligase (ADP-forming) (EC 6.3.5.3), encoded by NZ_CP083761_1_1291 and NZ_CP083761_1_989. MetaNetX MNXR108904.
- ATP + 5'-Phosphoribosylformylglycinamidine → Phosphate + H+ + ADP + AIR in the cytosol. 2-(Formamido)-N1-(5-phosphoribosyl)acetamidine cyclo-ligase (ADP-forming) (EC 6.3.3.1), encoded by NZ_CP083761_1_3452. MetaNetX MNXR108734.

Genes: NZ_CP083761_1_1292, NZ_CP083761_1_3258, NZ_CP083761_1_3452, NZ_CP083761_1_1291, NZ_CP083761_1_989, NZ_CP083761_1_1234